Organism: Roseburia hominis
Category: Metabolite Pathway / Metabolic
Propagated by homology from SMP0653491

Description
The metabolism of 1-Acyl-sn-glycero-3-phosphoethanolamine compounds represents a tightly coordinated sequence of biosynthetic and degradative processes that connect lipid metabolism with central carbon pathways such as glycolysis. The pathway typically begins with the formation of glycerol 3-phosphate, generated through the NADPH-dependent reduction of dihydroxyacetone phosphate (DHAP) by glycerol-3-phosphate dehydrogenase, linking the lipid pathway to glycolytic intermediates. This glycerol 3-phosphate then serves as a foundational scaffold for phospholipid biosynthesis. In the first acylation step, glycerol-3-phosphate acyltransferase transfers an acyl group from a corresponding acyl-CoA (such as lauroyl-, myristoyl-, or palmitoyl-CoA) to the sn-1 position, producing a lysophosphatidic acid (LysoPA) species. A second acyl chain, typically unsaturated, is added at the sn-2 position by 1-acylglycerol-3-phosphate O-acyltransferase, forming a fully acylated phosphatidic acid (PA). This PA is then activated by CDP-diglyceride synthetase using cytidine triphosphate (CTP) to yield CDP-diacylglycerol (CDP-DG), a key intermediate in the biosynthesis of phospholipids. Through the action of phosphatidylserine synthase, L-serine is incorporated to form phosphatidylserine (PS), which is subsequently decarboxylated by phosphatidylserine decarboxylase to produce phosphatidylethanolamine (PE). This PE can then undergo N-acylation of its ethanolamine headgroup, catalyzed by phospholipase A1, which transfers an additional acyl group (often saturated) from an acyl-CoA to form 1-Acyl-sn-glycero-3-phosphoethanolamine (N-acyl-PE). At this point, the N-acyl-PE molecule may function as a membrane-associated signaling or structural lipid. However, it can also be routed back into central metabolism. Glycerophosphoryl diester phosphodiesterase hydrolyzes the compound to yield 1-acyl-sn-glycerol 3-phosphate, ethanolamine, and a proton. The liberated ethanolamine is further catabolized by ethanolamine ammonia-lyase, which converts it into acetaldehyde and ammonia. Acetaldehyde is then oxidized by acetaldehyde dehydrogenase in the presence of NAD⁺ and Coenzyme A to form acetyl-CoA, a core metabolic intermediate that feeds directly into the TCA cycle or glycolysis via the acetyl-CoA.

Pathway: 1-Acyl-sn-glycero-3-phosphoethanolamine (N-C18:0) metabolism (SMP0685809)